Phenylalanine, tyrosine and tryptophan biosynthesis in Marinomonas posidonica (strain CECT 7376 / NCIMB 14433 / IVIA-Po-181)
Subsystem of Path2Models BMID000000141365, a genome-scale metabolic model of Marinomonas posidonica (strain CECT 7376 / NCIMB 14433 / IVIA-Po-181). It holds 28 reactions and 55 genes.
The model assigns no subsystems; reactions are grouped by the KEGG pathway of their KEGG reaction, so a group may be only a fragment of its pathway. Arrows are two-way because the pipeline did not curate directions.

1. L-serine hydro-lyase [adding 1-C-(indol-3-yl)glycerol 3-phosphate; L-tryptophan and glyceraldehyde-3-phosphate-forming] (MNXR5139_i), EC 4.2.1.20
   H2O + D-glyceraldehyde 3-phosphate + L-tryptophan zwitterion ⇌ L-serine + (1S,2R)-1-C-(indol-3-yl)glycerol 3-phosphate(2-)  (intracellular)
   Genes: Mar181_1604 or Mar181_1605 or Mar181_2143 or Mar181_2144 or MetaCyc_GI6N_1657_MONOMER or MetaCyc_GI6N_1658_MONOMER or MetaCyc_GI6N_2221_MONOMER or MetaCyc_GI6N_2222_MONOMER
   KEGG R02722

2. (1S,2R)-1-C-(indol-3-yl)glycerol 3-phosphate D-glyceraldehyde-3-phosphate-lyase (MNXR5141_i), EC 4.1.2.8, 4.2.1.20
   indole + D-glyceraldehyde 3-phosphate ⇌ (1S,2R)-1-C-(indol-3-yl)glycerol 3-phosphate(2-)  (intracellular)
   Genes: Mar181_1605 or Mar181_2144 or MetaCyc_GI6N_1657_MONOMER or MetaCyc_GI6N_1658_MONOMER or MetaCyc_GI6N_2221_MONOMER or MetaCyc_GI6N_2222_MONOMER
   KEGG R02340

3. 1-(2-Carboxyphenylamino)-1-deoxy-D-ribulose-5-phosphate carboxy-lyase(cyclizing) (MNXR3091_i), EC 4.1.1.48
   H(+) + 1-(2-carboxylatophenylamino)-1-deoxy-D-ribulose 5-phosphate(3-) ⇌ CO(2) + H2O + (1S,2R)-1-C-(indol-3-yl)glycerol 3-phosphate(2-)  (intracellular)
   Genes: Mar181_2808 or MetaCyc_GI6N_2898_MONOMER
   KEGG R03508

4. prephenate hydro-lyase (decarboxylating; phenylpyruvate-forming) (MNXR4404_i), EC 1.3.1.12, 4.2.1.51, 4.2.1.91
   H(+) + prephenate ⇌ CO(2) + H2O + keto-phenylpyruvate  (intracellular)
   Genes: Mar181_1058 or Mar181_1212 or MetaCyc_GI6N_1092_MONOMER
   KEGG R01373

5. L-arogenate hydro-lyase (decarboxylating; L-phenylalanine-forming) (MNXR8552_i), EC 4.2.1.51, 4.2.1.91
   H(+) + L-arogenate(1-) ⇌ CO(2) + H2O + L-phenylalanine  (intracellular)
   Genes: Mar181_1058 or Mar181_1212
   KEGG R00691

6. L-Phenylalanine:2-oxoglutarate aminotransferase (MNXR32168_i), EC 2.6.1.1, 2.6.1.24, 2.6.1.42, 2.6.1.5, 2.6.1.57, 2.6.1.58, 2.6.1.60, 2.6.1.7, 2.6.1.9
   2-oxoglutarate + L-phenylalanine ⇌ keto-phenylpyruvate + L-glutamate  (intracellular)
   Genes: Mar181_2714 or MetaCyc_GI6N_310_MONOMER or MetaCyc_GI6N_922_MONOMER or MetaCyc_GI6N_1744_MONOMER or MetaCyc_GI6N_2858_MONOMER or MetaCyc_GI6N_3627_MONOMER or MetaCyc_GI6N_2419_MONOMER
   KEGG R00694

7. L-tyrosine:2-oxoglutarate aminotransferase (MNXR32524_i), EC 2.6.1.1, 2.6.1.5, 2.6.1.57, 2.6.1.9
   2-oxoglutarate + L-tyrosine zwitterion ⇌ 3-(4-hydroxyphenyl)pyruvate + L-glutamate  (intracellular)
   Genes: Mar181_2714
   KEGG R00734

8. L-Tyrosine:oxygen oxidoreductase (deaminating) (MNXR14134_i), EC 1.4.3.2
   H(+) + H2O + dioxygen + L-tyrosine zwitterion ⇌ H(+) + NH4(+) + 3-(4-hydroxyphenyl)pyruvate + hydrogen peroxide  (intracellular)
   Genes: Mar181_2714
   KEGG R00729

9. L-tyrosine:pyruvate aminotransferase (MNXR18726_i), EC 2.6.1.58
   pyruvate + L-tyrosine zwitterion ⇌ 3-(4-hydroxyphenyl)pyruvate + L-alanine zwitterion  (intracellular)
   Genes: Mar181_2714
   KEGG R09254

10. L-phenylalanine:pyruvate aminotransferase (MNXR8072_i), EC 2.6.1.58
   pyruvate + L-phenylalanine ⇌ keto-phenylpyruvate + L-alanine zwitterion  (intracellular)
   Genes: Mar181_2714
   KEGG R00692

11. L-phenylalanine:NAD+ oxidoreductase (deaminating) (MNXR7121_i), EC 1.4.1.20, 1.4.1.9
   H2O + NAD(+) + L-phenylalanine ⇌ H(+) + NADH(2-) + NH4(+) + keto-phenylpyruvate  (intracellular)
   Genes: Mar181_2714
   KEGG R00688

12. shikimate:NAD+ 3-oxidoreductase (MNXR56274_i), EC 1.1.1.-, 1.1.1.25, 1.1.1.282
   H(+) + NADH(2-) + 3-Dehydroshikimate ⇌ shikimate + NAD(+)  (intracellular)
   Genes: Mar181_0049 or Mar181_0397
   KEGG R06847

13. ATP:shikimate 3-phosphotransferase (MNXR4842_i), EC 2.7.1.71
   H(+) + 3-phosphoshikimate + ADP ⇌ ATP + shikimate  (intracellular)
   Genes: Mar181_3217 or MetaCyc_GI6N_1192_MONOMER or MetaCyc_GI6N_3310_MONOMER
   KEGG R02412

14. Shikimate:NADP+ 3-oxidoreductase (MNXR55917_i), EC 1.1.1.25, 1.1.1.282
   H(+) + NADPH + 3-Dehydroshikimate ⇌ NADP(+) + shikimate  (intracellular)
   Genes: Mar181_0049 or Mar181_0397 or MetaCyc_GI6N_49_MONOMER
   KEGG R02413

15. Shikimate:pyrroloquinoline-quinone 3-oxidoreductase (MNXR59365_i), EC 1.1.5.8, 1.1.99.25
   3-Dehydroshikimate + pyrroloquinoline quinol(3-) ⇌ pyrroloquinoline quinone + shikimate  (intracellular)
   Genes: Mar181_0049 or Mar181_0397
   KEGG R02415

16. chorismate pyruvate-lyase (amino-accepting; anthranilate-forming) (MNXR729_i), EC 4.1.3.27
   H(+) + anthranilate + H2O + pyruvate ⇌ NH4(+) + chorismate(2-)  (intracellular)
   Genes: Mar181_2810 or Mar181_3010 or Mar181_3011
   KEGG R00985

17. 5-O-(1-Carboxyvinyl)-3-phosphoshikimate phosphate-lyase (chorismate-forming) (MNXR1160_i), EC 4.2.3.5
   chorismate(2-) + phosphate ⇌ 5-O-(1-carboxylatovinyl)-3-phosphonatoshikimate  (intracellular)
   Genes: Mar181_1709 or MetaCyc_GI6N_1777_MONOMER
   KEGG R01714

18. Phosphoenolpyruvate:3-phosphoshikimate 5-O-(1-carboxyvinyl)-transferase (MNXR4464_i), EC 2.5.1.19
   3-phosphoshikimate + phosphoenolpyruvate ⇌ 5-O-(1-carboxylatovinyl)-3-phosphonatoshikimate + phosphate  (intracellular)
   Genes: Mar181_1947 or MetaCyc_GI6N_1247_MONOMER or MetaCyc_GI6N_2018_MONOMER
   KEGG R03460

19. Chorismate pyruvate-lyase (amino-accepting) (MNXR32743_i), EC 4.1.3.27
   H(+) + anthranilate + pyruvate + L-glutamate ⇌ chorismate(2-) + L-glutamine zwitterion  (intracellular)
   Genes: Mar181_2810 or Mar181_3010 or Mar181_3011 or MetaCyc_GI6N_3588_MONOMER or MetaCyc_GI6N_2900_MONOMER or MetaCyc_GI6N_3102_MONOMER or MetaCyc_GI6N_3103_MONOMER
   KEGG R00986

20. Chorismate pyruvatemutase (MNXR1159_i), EC 5.4.99.5
   chorismate(2-) ⇌ prephenate  (intracellular)
   Genes: Mar181_1212 or Mar181_3290 or MetaCyc_GI6N_1246_MONOMER or MetaCyc_GI6N_3386_MONOMER
   KEGG R01715

21. L-Phenylalanine:oxygen oxidoreductase (deaminating) (MNXR10200_i), EC 1.4.3.2
   H2O + dioxygen + L-phenylalanine ⇌ NH4(+) + keto-phenylpyruvate + hydrogen peroxide  (intracellular)
   Genes: Mar181_2714
   KEGG R00689

22. L-serine hydro-lyase (adding indole; L-tryptophan-forming) (MNXR5140_i), EC 4.2.1.122, 4.2.1.20
   H2O + L-tryptophan zwitterion ⇌ indole + L-serine  (intracellular)
   Genes: Mar181_1604 or Mar181_2143 or Mar181_1605 or Mar181_2144 or MetaCyc_GI6N_1657_MONOMER or MetaCyc_GI6N_1658_MONOMER or MetaCyc_GI6N_2221_MONOMER or MetaCyc_GI6N_2222_MONOMER
   KEGG R00674

23. Phosphoenolpyruvate:D-erythrose-4-phosphate C-(1-carboxyvinyl)transferase (phosphate hydrolysing, 2-carboxy-2-oxoethyl-forming) (MNXR1486_i), EC 2.5.1.54, 4.1.2.15
   H2O + D-erythrose 4-phosphate(2-) + phosphoenolpyruvate ⇌ 7-phospho-2-dehydro-3-deoxy-D-arabino-heptonate + phosphate  (intracellular)
   Genes: Mar181_1470 or Mar181_1640 or MetaCyc_GI6N_57_MONOMER or MetaCyc_GI6N_1506_MONOMER or MetaCyc_GI6N_1693_MONOMER
   KEGG R01826

24. 2-Dehydro-3-deoxy-D-arabino-heptonate 7-phosphate phosphate-lyase (cyclyzing) (MNXR1594_i), EC 4.2.3.4, 4.6.1.3
   (-)-3-dehydroquinate + phosphate ⇌ 7-phospho-2-dehydro-3-deoxy-D-arabino-heptonate  (intracellular)
   Genes: Mar181_3216 or MetaCyc_GI6N_3309_MONOMER
   KEGG R03083

25. N-(5-Phospho-D-ribosyl)anthranilate:pyrophosphate phosphoribosyl-transferase (MNXR55047_i), EC 2.4.2.18
   anthranilate + 5-phosphoribosyl diphosphate ⇌ diphosphate(3-) + N-(5-phosphonato-beta-D-ribosyl)anthranilate  (intracellular)
   Genes: Mar181_2809 or MetaCyc_GI6N_2899_MONOMER
   KEGG R01073

26. N-(5-Phospho-beta-D-ribosyl)anthranilate ketol-isomerase (MNXR4422_i), EC 5.3.1.24
   N-(5-phosphonato-beta-D-ribosyl)anthranilate ⇌ 1-(2-carboxylatophenylamino)-1-deoxy-D-ribulose 5-phosphate(3-)  (intracellular)
   Genes: Mar181_1603 or MetaCyc_GI6N_1656_MONOMER
   KEGG R03509

27. 3-Dehydroquinate hydro-lyase (MNXR55233_i), EC 4.2.1.10
   H2O + 3-Dehydroshikimate ⇌ (-)-3-dehydroquinate  (intracellular)
   Genes: Mar181_0390 or MetaCyc_GI6N_394_MONOMER
   KEGG R03084

28. 3-dehydroshikimate hydro-lyase (MNXR55234_i), EC 4.2.1.118
   3-Dehydroshikimate ⇌ H2O + 3,4-dihydroxybenzoate  (intracellular)
   Genes: MetaCyc_GI6N_403_MONOMER
   KEGG R01627